One subsystem of AGORA 1.03 Streptococcus equinus ATCC 9812, a genome-scale metabolic model of Streptococcus equinus ATCC 9812: 8 reactions and 16 genes.

1. Alanine Racemase, EC 5.1.1.1
   L-alanine <=> D-alanine  (cytosol)
   Genes: (525379.3.peg.133 and 525379.3.peg.134 and 525379.3.peg.135) or 525379.3.peg.758

2. D-alanine--D-alanine ligase (EC 6.3.2.4)
   2 D-alanine + ATP => ADP + D-Alanyl-D-alanine + H+ + phosphate  (cytosol)
   Genes: 525379.3.peg.1050

3. Argininosuccinate Lyase, EC 4.3.2.1
   N(omega)-(L-Arginino)succinate <=> L-argininium(1+) + Fumarate  (cytosol)
   Genes: 525379.3.peg.1391 or 525379.3.peg.867

4. argininosuccinate synthase, reversible
   L-aspartate(1-) + ATP + L-citrulline <=> AMP + N(omega)-(L-Arginino)succinate + H+ + Diphosphate  (cytosol)
   Genes: 525379.3.peg.868

5. asparagine synthetase, EC 6.3.1.1, 6.3.5.4
   L-aspartate(1-) + ATP + Ammonium => AMP + L-asparagine + H+ + Diphosphate  (cytosol)
   Genes: 525379.3.peg.15

6. L-Asparagine Amidohydrolase / Cyanoamino Acid Metabolism / Nitrogen Metabolism Ec:3.5.1.1 Ec:3.5.1.38
   L-asparagine + H2O => L-aspartate(1-) + Ammonium  (cytosol)
   Genes: 525379.3.peg.752

7. L-aspartase, EC 4.3.1.1
   L-aspartate(1-) => Fumarate + Ammonium  (cytosol)
   Genes: 525379.3.peg.1522

8. Aspartate Transaminase, EC 2.6.1.1
   2-Oxoglutarate + L-aspartate(1-) <=> L-glutamate(1-) + Oxaloacetate  (cytosol)
   Genes: 525379.3.peg.1208 or 525379.3.peg.1214 or 525379.3.peg.371 or 525379.3.peg.487 or 525379.3.peg.748

Subsystem: Alanine and aspartate metabolism